213810.4 (emmamglass/ProbioticsAndWomensHealth): Exchange and demand reactions
Organism: Ruminococcus champanellensis 18P13 = JCM 17042
53 reactions.

Boundary reactions, extracellular, both ways: L-Cysteine; Mn2+; Cl-; Pyridoxol; L-Glutamate; Deoxycytidine; Citrulline; L-Threonine; Ca2+; Nicotinamide; Riboflavin; Folate; BIOT; Co2+; L-Leucine; Oxaloacetate; L-Proline; Inosine; L-Phenylalanine; L-Valine; Fe2+; Tetrathionate; L-Methionine; Mg; Phosphate; K+; Adenosine; L-Tryptophan; Na+; L-Alanine; Citrate; Oxalate; L-Tyrosine; D-Fructose; Thiamin; PAN; methymenaquinol 7; H+; H2O; D-mannose-6-phosphate; Sulfite; L-Arginine; L-Asparagine; L-Aspartate; L-Glutamine; Glycine; L-Histidine; L-Isoleucine; L-Lysine; L-Serine; D-Glucose; octadecenoate.

Boundary reactions, cytosol, leaves the system: Biomass.